Protein export - Chlamydia trachomatis E/C599
KEGG pathway ctec03060
Organism: Chlamydia trachomatis E/C599 (Prokaryotes > Bacteria > Chlamydiota > Chlamydia)
The steps and any description are KEGG's general ones. This genome's genes are matched to them by orthology.
Class: Genetic Information Processing > Folding, sorting and degradation

Genes:
  secY (EC599_5311): protein translocase subunit [K03076]
  secE (EC599_3271): protein translocase subunit [K03073]
  secG (EC599_3621): preprotein translocase [K03075]
  secF (EC599_4631): protein translocase (secFG fusion protein) [K12257]
  EC599_7761: preprotein translocase [K03210]
  oxaA (EC599_2561): inner membrane protein [K03217]
  secA (EC599_7301): preprotein translocase subunit [K03070; EC 7.4.2.8]
  ffh (EC599_0251): signal recognition particle, subunit FFH/SRP54 [K03106; EC 3.6.5.4]
  EC599_2601: EC599_2601 [K01983]
  ftsY (EC599_8641): Cell Division Protein [K03110]
  lepB (EC599_0201): signal peptidase I [K03100; EC 3.4.21.89]
  lspA (EC599_4201): lipoprotein signal peptidase [K03101; EC 3.4.23.36]
